AGORA2 Staphylococcus aureus M1215: Aminosugar metabolism
Organism: Staphylococcus aureus M1215
13 reactions and 16 genes.

1. N-Acetylneuraminate lyase (ACNML), EC 4.1.3.3
   N-acetylneuraminate -> N-acetyl-D-mannosamine + Pyruvate  (cytosol)
   Genes: U77_RS16030

2. N-Acetyl-D-Mannosamine Kinase (AMANK), EC 2.7.1.60
   N-acetyl-D-mannosamine + ATP -> N-acetyl-D-mannosamine 6-phosphate(2-) + ADP + H+  (cytosol)
   Genes: U77_RS16035

3. N-acetylmannosamine 6-phosphate epimerase (AMANAPEr), EC 5.1.3.9
   N-acetyl-D-mannosamine 6-phosphate(2-) <-> N-acetyl-D-glucosamine 6-phosphate(2-)  (cytosol)
   Genes: U77_RS16045

4. N-Acetylglucosamine-6-Phosphate Deacetylase (AGDC), EC 3.5.1.25
   N-acetyl-D-glucosamine 6-phosphate(2-) + H2O -> Acetate + D-Glucosamine 6-phosphate  (cytosol)
   Genes: U77_RS17875

5. Glucosamine-6-Phosphate Deaminase (G6PDA), EC 3.5.99.6
   D-Glucosamine 6-phosphate + H2O -> D-Fructose 6-phosphate + Ammonium  (cytosol)
   Genes: U77_RS17240

6. Glutamine-Fructose-6-Phosphate Transaminase (GF6PTA), EC 2.6.1.16
   D-Fructose 6-phosphate + L-glutamine -> D-Glucosamine 6-phosphate + L-glutamate  (cytosol)
   Genes: 1158476.3.1283.peg

7. UDP-N-acetyl-D-glucosamine 2-epimerase (Hydrolysis) (UAG2EMA), EC 3.2.1.183, 5.1.3.14, 5.1.3.7
   H2O + UDP-N-acetyl-alpha-D-glucosamine(2-) <-> N-acetyl-D-mannosamine + H+ + UDP  (cytosol)
   Genes: U77_RS15300 or U77_RS15255 or U77_RS11610

8. UDP-N-Acetylglucosamine Diphosphorylase (UAGDP), EC 2.7.7.23
   N-Acetyl-D-glucosamine 1-phosphate + H+ + UTP -> Diphosphate + UDP-N-acetyl-alpha-D-glucosamine(2-)  (cytosol)
   Genes: 1158476.3.2301_5_4.peg

9. UDP-N-acetylglucosamine 2-epimerase (UAG2E), EC 5.1.3.14
   UDP-N-acetyl-alpha-D-glucosamine(2-) <-> UDP-N-acetyl-D-mannosamine  (cytosol)
   Genes: U77_RS11610 or U77_RS15300 or U77_RS15255

10. beta-1,4-N-acetylmannosaminyltransferase (UACMAMAT), EC 2.4.1.187
   UDP-N-acetyl-D-mannosamine + Undecaprenyl diphospho N-acetyl-glucosamine <-> N-Acetyl-beta-D-mannosaminyl-1,4-N-acetyl-D- glucosaminyldiphosphoundecaprenol + H+ + UDP  (cytosol)
   Genes: U77_RS17555

11. UDP-N-acetyl-D-mannosamine oxidoreductase (UACMAMO), EC 1.1.1.336
   H2O + 2 NAD+ + UDP-N-acetyl-D-mannosamine -> 3 H+ + 2 NADH + UDP-N-acetyl-D-mannosaminouronate  (cytosol)
   Genes: U77_RS15295

12. UDP-N-Acetylglucosamine 4-Epimerase (UAG4E), EC 5.1.3.7
   UDP-N-acetyl-alpha-D-glucosamine(2-) <-> UDP-N-acetyl-D-galactosamine(2-)  (cytosol)
   Genes: U77_RS15115 or U77_RS15290

13. UDP-N-acetylglucosamine 1-carboxyvinyltransferase (EC 2.5.1.7) (UAGCVT_r)
   Phosphoenolpyruvate + UDP-N-acetyl-alpha-D-glucosamine(2-) <-> phosphate + UDP-N-acetyl-3-O-(1-carboxyvinyl)-D-glucosamine  (cytosol)
   Genes: U77_RS11555 or U77_RS11675

Genes: U77_RS16030, U77_RS17875, U77_RS16045, U77_RS16035, U77_RS17240, 1158476.3.1283.peg, U77_RS17555, U77_RS15295, U77_RS11610, U77_RS15300, U77_RS15255, U77_RS15115, U77_RS15290, U77_RS11555, U77_RS11675, 1158476.3.2301_5_4.peg